Purine synthesis in Escherichia coli PA5
Subsystem of AGORA2 Escherichia coli PA5, a genome-scale metabolic model of Escherichia coli PA5, version 2.01. It holds 13 reactions and 11 genes.

reaction | equation | compartment | EC | gene rule | PMID
ADSL1r: adenylsuccinate lyase | N6-(1,2-Dicarboxyethyl)-AMP <=> AMP + Fumarate | cytosol | 4.3.2.2 | ECPA5_RS17645 | -
ADSL2r: adenylosuccinate lyase | (S)-2-[5-Amino-1-(5-phospho-D-ribosyl)imidazole-4-carboxamido]succinate <=> 5-Amino-1-(5-Phospho-D-ribosyl)imidazole-4-carboxamide + Fumarate | cytosol | 4.3.2.2 | ECPA5_RS17645 | -
AICART: Phosphoribosylaminoimidazolecarboxamide Formyltransferase | 10-Formyltetrahydrofolate + 5-Amino-1-(5-Phospho-D-ribosyl)imidazole-4-carboxamide <=> 5-Formamido-1-(5-phospho-D-ribosyl)imidazole-4-carboxamide + 5,6,7,8-Tetrahydrofolate | cytosol | 2.1.2.3 | 1005490.3.4814_12.peg | -
IMPC: IMP Cyclohydrolase | Water + IMP <=> 5-Formamido-1-(5-phospho-D-ribosyl)imidazole-4-carboxamide | cytosol | 2.1.2.3, 3.5.4.10 | 1005490.3.4814_12.peg | -
GLUPRT: Glutamine Phosphoribosyldiphosphate Amidotransferase | L-glutamine + Water + 5-Phospho-alpha-D-ribose 1-diphosphate => L-glutamate + Diphosphate + 5-Phospho-beta-D-ribosylamine | cytosol | 2.4.2.14 | 1005490.3.2993.peg | -
PRAGS: phosphoribosylglycinamide synthetase | ATP + Glycine + 5-Phospho-beta-D-ribosylamine => ADP + N1-(5-Phospho-D-ribosyl)glycinamide + proton + hydrogenphosphate | cytosol | 6.3.4.13 | 1005490.3.4813.peg | -
GARFTi: phosphoribosylglycinamide formyltransferase, irreversible | 10-Formyltetrahydrofolate + N1-(5-Phospho-D-ribosyl)glycinamide => N2-Formyl-N1-(5-phospho-D-ribosyl)glycinamide + proton + 5,6,7,8-Tetrahydrofolate | cytosol | 2.1.2.2 | 1005490.3.3210_3.peg | -
PRFGS: Phosphoribosylformylglycinamidine Synthase | ATP + N2-Formyl-N1-(5-phospho-D-ribosyl)glycinamide + L-glutamine + Water => ADP + 2-(Formamido)-N1-(5-phospho-D-ribosyl)acetamidine + L-glutamate + proton + hydrogenphosphate | cytosol | 6.3.5.3 | 1005490.3.3276_5_6.peg or 1005490.3.3276_5_6.peg | -
PRAIS: phosphoribosylaminoimidazole synthase | ATP + 2-(Formamido)-N1-(5-phospho-D-ribosyl)acetamidine => ADP + 5-amino-1-(5-phospho-D-ribosyl)imidazole + 2 proton + hydrogenphosphate | cytosol | 6.3.3.1 | 1005490.3.3209_8.peg | -
AIRC4: Phosphoribosylaminoimidazole carboxylase | 5-amino-1-(5-phospho-D-ribosyl)imidazole + ATP + Bicarbonate => 5-amino-1-(5-phospho-D-ribosyl)imidazole-4-carboxylate + ADP + proton + hydrogenphosphate | cytosol | 4.1.1.21 | 1005490.3.606_15.peg | -
PRASCSi: phosphoribosylaminoimidazolesuccinocarboxamide synthase | 5-amino-1-(5-phospho-D-ribosyl)imidazole-4-carboxylate + L-aspartate + ATP => (S)-2-[5-Amino-1-(5-phospho-D-ribosyl)imidazole-4-carboxamido]succinate + ADP + proton + hydrogenphosphate | cytosol | 6.3.2.6 | 1005490.3.3185_10.peg | -
GART: GAR transformylase-T | ATP + Formate + N1-(5-Phospho-D-ribosyl)glycinamide => ADP + N2-Formyl-N1-(5-phospho-D-ribosyl)glycinamide + proton + hydrogenphosphate | cytosol | 2.1.2.- | ECPA5_RS13415 | -
INSK: Insosine Kinase | ATP + Inosine => ADP + proton + IMP | cytosol | 2.7.1.73 | ECPA5_RS22375 | -